DvH_v4.1 (marichards/Dvh_Model): Exchange and demand reactions
Organism: an organism or community that the file does not name
1 reaction.

Boundary reactions, no compartment, closed by default: fluxMeasure.